Glyoxylate and dicarboxylate metabolism in an organism or community that the file does not name
Subsystem of SRR9206407.asm1 (Gibbons-Lab/2021_microbiome_course_data), a genome-scale metabolic model of an organism or community that the file does not name. It holds 4 reactions and 5 genes.
The model file names no subsystems; reactions are grouped by the subsystem or pathway that their identifiers have in BiGG, VMH, KEGG or MetaCyc, so a group may be only a fragment of its pathway.

- 4 Hydroxy 2 oxoglutarate ⇌ Glyoxylate + Pyruvate in the cytosol. 2-dehydro-3-deoxy-phosphogluconate aldolase (EC 4.1.3.16, 4.1.3.42), encoded by k141_31_48.
- Glyoxylate + H2O + NAD+ → 2 H+ + NADH + Oxalate in the cytosol. Glyoxylate oxidase, encoded by k141_62_41.
- Glyoxylate + L-Serine ⇌ Glycine + Hydroxypyruvate in the cytosol. Serine-glyoxilate aminotransferase (EC 2.6.1.45), no gene assigned.
- (R)-3-Hydroxybutyryl-CoA ⇌ Crotonoyl-CoA + H2O in the cytosol. (3R)-3-Hydroxybutanoyl-CoA hydro-lyase (EC 4.2.1.55), encoded by k141_19_9 or k141_57_2 or k141_66_73.

Genes: k141_31_48, k141_62_41, k141_19_9, k141_57_2, k141_66_73